A KEGG organism pathway
Organism: Pseudomonas savastanoi pv. savastanoi (Prokaryotes > Bacteria > other Gammaproteobacteria > Pseudomonas)
The steps and any description are KEGG's general ones. This genome's genes are matched to them by orthology.
Only part of this genome's gene assignments is listed here.

Reactions
* Benzaldehyde => Benzoate. Benzaldehyde + NAD+ + H2O <=> Benzoate + NADH + H+ (R01419, EC 1.2.1.28). Catalysed by benzaldehyde dehydrogenase (NAD): PSA3335_15740.
* 3-Hydroxybenzaldehyde => 3-Hydroxybenzoate. 3-Hydroxybenzaldehyde + NAD+ + H2O <=> 3-Hydroxybenzoate + NADH + H+ (R07667, EC 1.2.1.28). Catalysed by benzaldehyde dehydrogenase (NAD): PSA3335_15740.
* 4-Hydroxybenzaldehyde => 4-Hydroxybenzoate. 4-Hydroxybenzaldehyde + NAD+ + H2O <=> 4-Hydroxybenzoate + NADH + H+ (R01293, EC 1.2.1.28). Catalysed by benzaldehyde dehydrogenase (NAD): PSA3335_15740.
* 3-Methyl-cis,cis-hexadienedioate => 4-Methylmuconolactone. 4-Methylmuconolactone <=> 3-Methyl-cis,cis-hexadienedioate (R05300, EC 5.5.1.1). Catalysed by muconate cycloisomerase: PSA3335_12315.
* 3-Methyl-cis,cis-hexadienedioate <=> 3-Methylmuconolactone (R09229, EC 5.5.1.1). Catalysed by muconate cycloisomerase: PSA3335_12315.

Name of this pathway: Toluene degradation - Pseudomonas savastanoi pv. savastanoi
KEGG pathway psav00623
Class: Metabolism > Xenobiotics biodegradation and metabolism
